382_genome (pavan-kumar-s/community_modelling): PHLOROGLUCINOL-DEG-PWY
Organism: an organism or community that the file does not name
5 reactions and 4 genes.

- Acetate + Butyryl-CoA <=> Acetyl-CoA + Butyrate in the cytosol. Butanoyl-CoA:acetate CoA-transferase (EC 2.8.3.1, 2.8.3.8), encoded by (NODE_1_264140_265672 or NODE_1_3085807_3084269 or NODE_1_872616_873260) and NODE_1_873266_873883.
- Acetate + Acetoacetyl-CoA <=> Acetyl-CoA + Acetoacetate in the cytosol. Acetoacetyl-CoA:acetate CoA-transferase (EC 2.8.3.1, 2.8.3.8), encoded by (NODE_1_264140_265672 or NODE_1_3085807_3084269 or NODE_1_872616_873260) and NODE_1_873266_873883.
- H+ + Acetyl-CoA + 3-Hydroxy-5-oxohexanoate <=> Acetate + 3-Hydroxy-5-oxohexanoyl-CoA in the cytosol. 3-hydroxy-5-oxohexanoyl-CoA:acetate CoA-transferase (EC 2.8.3.1, 2.8.3.8), encoded by (NODE_1_264140_265672 or NODE_1_3085807_3084269 or NODE_1_872616_873260) and NODE_1_873266_873883.
- Acetate + Acyl-CoA => H+ + Acetyl-CoA + Alkanate in the cytosol. Acyl-CoA:acetate CoA-transferase (EC 2.8.3.1, 2.8.3.8), encoded by (NODE_1_264140_265672 or NODE_1_3085807_3084269 or NODE_1_872616_873260) and NODE_1_873266_873883.
- Acetyl-CoA + Hexanoate <=> Acetate + Hexanoyl-CoA in the cytosol. Acetyl-CoA:hexanoate-CoA transferase (EC 2.8.3.1, 2.8.3.8), encoded by (NODE_1_264140_265672 or NODE_1_3085807_3084269 or NODE_1_872616_873260) and NODE_1_873266_873883.

Genes: NODE_1_264140_265672, NODE_1_3085807_3084269, NODE_1_872616_873260, NODE_1_873266_873883